Model Exported from COBRA Toolbox (emilpaulitz/PCM): MetaCyc:assimilatory sulfate reduction II
Organism: Arabidopsis thaliana
3 reactions and 1 gene.

reaction | equation | compartment | EC | gene rule | PMID
APS reductase | 2 Glutathione + Adenosine 5-phosphosulfate => Adenosine 5-monophosphate + 2 H+, proton + Sulfite + Glutathione disulfide | chloroplast | 1.8.4.9 | - | -
ATP sulfurylase | Adenosine 5-triphosphate + Sulfate + H+, proton => Diphosphate, Pyrophosphate + Adenosine 5-phosphosulfate | chloroplast | 2.7.7.4 | - | -
SO3 reductase | 7 H+, proton + Sulfite + 6 Reduced ferredoxin => 3 H2O, water + 6 Oxidized ferredoxin + Hydrosulfide | chloroplast | 1.8.7.1 | LOC100821707 | -